Propanoate metabolism in Blautia nov ERR2221410
Subsystem of AGORA2 Blautia nov ERR2221410, a genome-scale metabolic model of Blautia nov ERR2221410, version 2.01. It holds 4 reactions and 9 genes.

- (S)-propane-1,2-diol → H2O + Propanal in the cytosol. S Propane 1 2 diol dehydratase (EC 4.2.1.28), encoded by ERR2221410.contigs.RAST.CDS.2225 or (ERR2221410.contigs.RAST.CDS.2224 or ERR2221410.contigs.RAST.CDS.2221).
- 2-Oxobutanoate + CoA → Formate + Propanoyl-CoA in the cytosol. 2-Oxobutanoate formate lyase (EC 2.3.1.54), encoded by ERR2221410.contigs.RAST.CDS.2241 or ERR2221410.contigs.RAST.CDS.2001 or ERR2221410.contigs.RAST.CDS.382 or ERR2221410.contigs.RAST.CDS.2002.
- phosphate + Propanoyl-CoA → CoA + Propanoyl phosphate in the cytosol. Phosphate acetyltransferase (EC 2.3.1.8), encoded by ERR2221410.contigs.RAST.CDS.1305.
- ADP + Propanoyl phosphate ⇌ ATP + Propionate in the cytosol. Propionate kinase (EC 2.7.2.1), encoded by ERR2221410.contigs.RAST.CDS.1304.

Genes: ERR2221410.contigs.RAST.CDS.2225, ERR2221410.contigs.RAST.CDS.2224, ERR2221410.contigs.RAST.CDS.2221, ERR2221410.contigs.RAST.CDS.2241, ERR2221410.contigs.RAST.CDS.2001, ERR2221410.contigs.RAST.CDS.382, ERR2221410.contigs.RAST.CDS.2002, ERR2221410.contigs.RAST.CDS.1304, ERR2221410.contigs.RAST.CDS.1305